One subsystem of Saccharomyces (27410/group-assignment-2021-Group-69420-lycopene-production-in-S.cerevisiae), a genome-scale metabolic model of an organism or community that the file does not name: 5 reactions and 4 genes.
The model file names no subsystems; reactions are grouped by the subsystem or pathway that their identifiers have in BiGG, VMH, KEGG or MetaCyc, so a group may be only a fragment of its pathway.

1. Fumarase, EC 4.2.1.2
   Fumarate + H2O <=> L-Malate  (cytosol)
   Genes: NP_015061.1

2. Malate dehydrogenase, EC 1.1.1.37
   L-Malate + NAD+ <=> H+ + NADH + Oxaloacetate  (cytosol)
   Genes: NP_014515.2

3. Citrate synthase, EC 2.3.3.3
   Acetyl-CoA + H2O + Oxaloacetate => Citrate + CoA + H+  (cytosol)

4. Aconitase, EC 4.2.1.3
   Citrate <=> Isocitrate  (cytosol)
   Genes: NP_013407.1

5. Isocitrate dehydrogenase (NADP), EC 1.1.1.42
   Isocitrate + NADP+ <=> 2-Oxoglutarate + CO2 + NADPH  (cytosol)
   Genes: NP_013275.1

Subsystem: Citric Acid Cycle